1241616.6 (emmamglass/PATHGENN): Cysteine and methionine metabolism
Organism: Staphylococcus aureus subsp. aureus DSM 20231
24 reactions and 26 genes.
The model file names no subsystems; reactions are grouped by the subsystem or pathway that their identifiers have in BiGG, VMH, KEGG or MetaCyc, so a group may be only a fragment of its pathway.
The model names genes by KEGG entries, such as sac:SACOL0503. These are probably homologs, not this organism's own genes.

1. L-Cystine L-Cysteine-Lyase (Deaminating), EC 4.4.1.1, 4.4.1.8
   L-Cystine + H2O <=> Thiocysteine + NH3 + Pyruvate  (cytosol)
   Genes: sac:SACOL0503 or sac:SACOL0430 or fia:NA23_01565

2. 5'-methylthioadenosine nucleosidase, EC 3.2.2.16, 3.2.2.9
   5-Methylthioadenosine + H2O <=> 5-Methylthio-D-ribose + Adenine  (cytosol)
   Genes: sau:SA1427

3. S-Adenosyl-L-homocysteine homocysteinylribohydrolase, EC 3.2.2.9
   H2O + S-Adenosyl-homocysteine <=> S-Ribosylhomocysteine + Adenine  (cytosol)
   Genes: sau:SA1427

4. S-(5-deoxy-D-ribos-5-yl)-L-homocysteine homocysteine-lyase[(4S)-4,5-dihydroxypentan-2,3-dione-forming], EC 4.4.1.21
   S-Ribosylhomocysteine => N-(3-Oxododecanoyl)homoserine lactone + Homocysteine  (cytosol)
   Genes: sau:SA1936

5. 5-Methyltetrahydrofolate:L-homocysteine S-methyltransferase, EC 2.1.1.13
   5-Methyltetrahydrofolate + Homocysteine <=> L-Methionine + Tetrahydrofolate  (cytosol)
   Genes: daa:AKL17_2636 or sagr:SAIL_20510

6. Methionine Adenosyltransferase, EC 2.5.1.6
   H2O + ATP + L-Methionine => Phosphate + PPi + S-Adenosyl-L-methionine + H+  (cytosol)
   Genes: sam:MW1728

7. DNA (cytosine-5-)-methyltransferase, EC 2.1.1.37
   DNA cytosine + S-Adenosyl-L-methionine <=> DNA 5-methylcytosine + S-Adenosyl-homocysteine + H+  (cytosol)
   Genes: ank:AnaeK_3948

8. L-methionine:oxidized-thioredoxin S-oxidoreductase, EC 1.8.4.13, 1.8.4.14
   trdox + H2O + L-Methionine <=> L-Methionine S-oxide + trdrd  (cytosol)
   Genes: sac:SACOL1768

9. 2-keto-4-methylthiobutyrate transamination, EC 2.6.1.5, 2.6.1.57
   4-methylthio 2-oxobutyrate + L-Glutamate <=> 2-Oxoglutarate + L-Methionine  (cytosol)
   Genes: sax:USA300HOU_2555 or mdv:C5Q96_00430

10. L-Cysteate:2-oxoglutarate aminotransferase, EC 2.6.1.1
   L-Cysteate + 2-Oxoglutarate <=> 3-Sulfopyruvate + L-Glutamate  (cytosol)
   Genes: tphg:FUT81_09625

11. 3-Sulfino-L-Alanine:2-Oxoglutarate Aminotransferase, EC 2.6.1.1
   3-Sulfinoalanine + 2-Oxoglutarate <=> 3-Sulfinopyruvate + L-Glutamate  (cytosol)
   Genes: tphg:FUT81_09625

12. CGT, EC 2.6.1.1, 2.6.1.3
   Mercaptopyruvate + L-Glutamate <=> 2-Oxoglutarate + L-Cysteine  (cytosol)
   Genes: tphg:FUT81_09625

13. L-Cysteine Hydrogen-Sulfide-Lyase (Deaminating; Pyruvate-Forming), EC 4.1.99.1, 4.4.1.1, 4.4.1.28
   L-Cysteine + H2O => Pyruvate + H2S + NH3 + H+  (cytosol)
   Genes: sac:SACOL0503 or sac:SACOL0430 or fia:NA23_01565

14. Cysteine Synthase, EC 2.5.1.47, 2.5.1.65
   H2S + O-Acetyl-L-serine => Acetate + L-Cysteine  (cytosol)
   Genes: carc:NY10_1407 or sau:SA0471 or sesp:BN6_39490

15. O-Acetyl-L-Homoserine Succinate-Lyase (Adding Cysteine), EC 2.5.1.48
   O-Acetyl-L-homoserine + L-Cysteine => Acetate + H+ + Cystathionine  (cytosol)
   Genes: sau:SA0347

16. O-Succinylhomoserine (Thiol)-Lyase, EC 2.5.1.48, 4.2.99.9
   L-Cysteine + O-Succinyl-L-homoserine => (2R)-2-azaniumyl-4-{[(2R)-2-azaniumyl-2-carboxylatoethyl]sulfanyl}butanoate + Succinate + H+  (cytosol)
   Genes: sau:SA0347

17. Beta-cystathionase, EC 4.4.1.8
   H2O + (2R)-2-azaniumyl-4-{[(2R)-2-azaniumyl-2-carboxylatoethyl]sulfanyl}butanoate => NH3 + Pyruvate + Homocysteine  (cytosol)
   Genes: sac:SACOL0430 or fia:NA23_01565

18. 5-Methyltetrahydropteroyltriglutamate---Homocysteine S-Methyltransferase, EC 2.1.1.14
   Homocysteine + 5-Methyltetrahydropteroyltri-L-glutamate => L-Methionine + Tetrahydropteroyltri-L-glutamate  (cytosol)
   Genes: sac:SACOL0428

19. Serine Acetyltransferase, EC 2.3.1.30
   Acetyl-CoA + L-Serine <=> O-Acetyl-L-serine + CoA  (cytosol)
   Genes: mem:Memar_0453 or cnr:EB819_08515 or saut:SAI1T1_2004060

20. Homoserine O-Succinyltransferase, EC 2.3.1.46
   Succinyl-CoA + L-Homoserine => CoA + O-Succinyl-L-homoserine  (cytosol)
   Genes: sax:USA300HOU_0012

21. METBALT-RXN, EC 2.5.1.48, 4.3.1.-
   O-Succinyl-L-homoserine + H2O => NH3 + Succinate + H+ + 2-Oxobutyrate  (cytosol)
   Genes: sau:SA0347

22. Acetyl-CoA:L-homoserine O-acetyltransferase, EC 2.3.1.31
   Acetyl-CoA + L-Homoserine => CoA + O-Acetyl-L-homoserine  (cytosol)
   Genes: sax:USA300HOU_0012

23. L-Serine hydro-lyase (deaminating), EC 4.3.1.17
   L-Serine <=> Dehydroalanine + H2O  (cytosol)
   Genes: sau:SA2319 or sau:SA2318

24. 3-Mercaptolactate:NAD+ oxidoreductase, EC 1.1.1.27
   3-Mercaptolactate + NAD <=> NADH + H+ + Mercaptopyruvate  (cytosol)
   Genes: sam:MW2521 or sac:SACOL0222

Genes: sac:SACOL0503, sac:SACOL0430, fia:NA23_01565, sau:SA1427, sam:MW1728, tphg:FUT81_09625, sac:SACOL1768, sax:USA300HOU_2555, mdv:C5Q96_00430, mem:Memar_0453, cnr:EB819_08515, saut:SAI1T1_2004060, daa:AKL17_2636, sagr:SAIL_20510, sau:SA0347, carc:NY10_1407, sau:SA0471, sesp:BN6_39490, ank:AnaeK_3948, sax:USA300HOU_0012, sau:SA1936, sau:SA2319, sau:SA2318, sac:SACOL0428, sam:MW2521, sac:SACOL0222